A KEGG organism pathway
Organism: Rhodococcus erythropolis PR4 (Prokaryotes > Bacteria > Actinomycetota > Rhodococcus) (part 8 of 10)
Genes are placed on KEGG's reference pathway by orthology. The organism may not use every step.

[Further reactions]
* Tetrahydrofolate <=> 10-Formyltetrahydrofolate. L-Methionyl-tRNA + 10-Formyltetrahydrofolate <=> Tetrahydrofolate + N-Formylmethionyl-tRNA (R03940, EC 2.1.2.9). Catalysed by methionyl-tRNA formyltransferase: RER_09720, fmt (RER_30160).
* Tetrahydrofolate <=> 5,10-Methenyltetrahydrofolate. 5'-Phosphoribosylglycinamide + 5,10-Methenyltetrahydrofolate + H2O <=> 5'-Phosphoribosyl-N-formylglycinamide + Tetrahydrofolate (R04326, EC 2.1.2.2). Catalysed by phosphoribosylglycinamide formyltransferase 1: purN.
* Folate <=> Tetrahydrofolate. Tetrahydrofolate + 2 NADP+ <=> Folate + 2 NADPH + 2 H+ (R00940, EC 1.5.1.3). Catalysed by dihydrofolate reductase: folA.
* Dihydrofolate <=> Folate. Dihydrofolate + NADP+ <=> Folate + NADPH + H+ (R02236, EC 1.5.1.3). Catalysed by dihydrofolate reductase: folA.
* L-Methionine <=> Methanethiol. O-Acetyl-L-homoserine + Methanethiol <=> L-Methionine + Acetate (R00651, EC 2.5.1.49). Catalysed by O-acetylhomoserine (thiol)-lyase: metY (RER_20030), metY (RER_51650).
* Thiosulfate <=> Sulfite. Thiosulfate + Cyanide ion <=> Sulfite + Thiocyanate (R01931, EC 2.8.1.1). Catalysed by thiosulfate/3-mercaptopyruvate sulfurtransferase: RER_21240, RER_36410, RER_39860, RER_48100.
* Adenylyl sulfate <=> P1,P4-Bis(5'-adenosyl)tetraphosphate. Adenylyl sulfate + ATP <=> Sulfate + P1,P4-Bis(5'-adenosyl)tetraphosphate (R01618, EC 2.7.7.53). Catalysed by ATP adenylyltransferase: RER_29040.
* AMP <=> Adenosine. ATP + Adenosine <=> ADP + AMP (R00185, EC 2.7.1.20). Catalysed by adenosine kinase: adoK (RER_36040).
* Adenosine <=> Adenine. Adenosine + H2O <=> Adenine + D-Ribose (R01245, EC 3.2.2.1). Catalysed by purine nucleosidase: RER_30920.
* Adenosine <=> Adenine. Adenosine + Orthophosphate <=> Adenine + alpha-D-Ribose 1-phosphate (R01561, EC 2.4.2.1). Catalysed by purine-nucleoside phosphorylase: punA; purine-nucleoside/S-methyl-5'-thioadenosine phosphorylase / adenosine deaminase: RER_35480.
* AMP <=> Adenine. AMP + Diphosphate <=> Adenine + 5-Phospho-alpha-D-ribose 1-diphosphate (R00190, EC 2.4.2.7). Catalysed by adenine phosphoribosyltransferase: apt (RER_29300).
* P1,P4-Bis(5'-adenosyl)tetraphosphate <=> ADP. ADP + ATP <=> Orthophosphate + P1,P4-Bis(5'-adenosyl)tetraphosphate (R00126, EC 2.7.7.53). Catalysed by ATP adenylyltransferase: RER_29040.
* ATP <=> AMP. ATP + H2O <=> AMP + Diphosphate (R00087, EC 3.6.1.9). Catalysed by nucleoside triphosphate diphosphatase: RER_43000.
* ATP <=> 3',5'-Cyclic AMP. ATP <=> 3',5'-Cyclic AMP + Diphosphate (R00089, EC 4.6.1.1). Catalysed by adenylate cyclase: RER_10750, cya, RER_50570.
* 3',5'-Cyclic AMP <=> AMP. 3',5'-Cyclic AMP + H2O <=> AMP (R00191, EC 3.1.4.53). Catalysed by 3',5'-cyclic-AMP phosphodiesterase: RER_40650.
* dATP <=> dADP. dATP + Pyruvate <=> dADP + Phosphoenolpyruvate (R01138, EC 2.7.1.40). Catalysed by pyruvate kinase: pyk.
* dADP <=> dAMP. ATP + dAMP <=> ADP + dADP (R01547, EC 2.7.4.3). Catalysed by adenylate kinase: adk.
* dAMP <=> Deoxyadenosine. dAMP + H2O <=> Deoxyadenosine + Orthophosphate (R02088, EC 3.1.3.5). Catalysed by 5'-nucleotidase: RER_03120, RER_14290; 5'-nucleotidase: nagD.
* Deoxyadenosine <=> Deoxyinosine. Deoxyadenosine + H2O <=> Deoxyinosine + Ammonia (R02556, EC 3.5.4.4). Catalysed by adenosine deaminase: add.
* Deoxyadenosine <=> Adenine. Deoxyadenosine + Orthophosphate <=> Adenine + 2-Deoxy-D-ribose 1-phosphate (R02557, EC 2.4.2.1). Catalysed by purine-nucleoside phosphorylase: punA.
* Dimethyl sulfone <=> Methanesulfonic acid. Dimethyl sulfone + 2 Reduced FMN + 2 Oxygen <=> Methanesulfonic acid + Formaldehyde + 2 FMN + 2 H2O (R10203, EC 1.14.14.35). Catalysed by dimethylsulfone monooxygenase: RER_55130.
* Methanesulfonic acid <=> Sulfite. Methanesulfonic acid + Reduced FMN + Oxygen <=> FMN + Sulfite + H2O + Formaldehyde (R10206, EC 1.14.14.34, 1.14.14.5). Catalysed by FMN reductase: RER_48740; alkanesulfonate monooxygenase: RER_36390, ssuD (RER_53410), RER_58580, ssuD (RER_58590).
* Cob(I)yrinate a,c diamide <=> Adenosyl cobyrinate a,c diamide. Cob(I)yrinate a,c diamide + ATP <=> Adenosyl cobyrinate a,c diamide + Triphosphate (R05220, EC 2.5.1.17). Catalysed by cob(I)alamin adenosyltransferase: RER_39020; cob(I)alamin adenosyltransferase: cobO.
* 1-(5'-Phosphoribosyl)-5-amino-4-imidazolecarboxamide <=> 5-Amino-4-imidazolecarboxyamide. 1-(5'-Phosphoribosyl)-5-amino-4-imidazolecarboxamide + Diphosphate <=> 5-Amino-4-imidazolecarboxyamide + 5-Phospho-alpha-D-ribose 1-diphosphate (R04378, EC 2.4.2.7). Catalysed by adenine phosphoribosyltransferase: apt.
* Inosine <=> Hypoxanthine. Inosine + H2O <=> Hypoxanthine + D-Ribose (R01770, EC 3.2.2.1). Catalysed by purine nucleosidase: RER_30920.
* Hypoxanthine <=> Adenine. Adenine + H2O <=> Hypoxanthine + Ammonia (R01244, EC 3.5.4.2). Catalysed by adenine deaminase: add (RER_41080).
* Hypoxanthine <=> Deoxyinosine. Deoxyinosine + Orthophosphate <=> Hypoxanthine + 2-Deoxy-D-ribose 1-phosphate (R02748, EC 2.4.2.1). Catalysed by purine-nucleoside phosphorylase: punA.
* IMP <=> Hypoxanthine. IMP + Diphosphate <=> Hypoxanthine + 5-Phospho-alpha-D-ribose 1-diphosphate (R01132, EC 2.4.2.8). Catalysed by hypoxanthine phosphoribosyltransferase: hpt.
* IMP <=> GMP. IMP + Ammonia + NADP+ <=> GMP + NADPH + H+ (R01134, EC 1.7.1.7). Catalysed by GMP reductase: guaB (RER_30980).
* Dimethylallyl diphosphate <=> tRNA containing 6-isopentenyladenosine. Dimethylallyl diphosphate + tRNA adenine <=> Diphosphate + tRNA containing 6-isopentenyladenosine (R01122, EC 2.5.1.75). Catalysed by tRNA dimethylallyltransferase: miaA (RER_27630).
* 3-Methyl-2-oxobutanoic acid <=> L-Valine. L-Valine + Pyruvate <=> 3-Methyl-2-oxobutanoic acid + L-Alanine (R01215, EC 2.6.1.66). Catalysed by alanine-synthesizing transaminase: RER_10480, RER_13320.
* 3-Methyl-2-oxobutanoic acid <=> L-Valine. L-Valine + H2O + NAD+ <=> 3-Methyl-2-oxobutanoic acid + Ammonia + NADH + H+ (R01434, EC 1.4.1.23). Catalysed by valine dehydrogenase (NAD+): vdh (RER_40180).
* 3-Methyl-2-oxobutanoic acid <=> [Dihydrolipoyllysine-residue (2-methylpropanoyl)transferase] S-(2-methylpropanoyl)dihydrolipoyllysine. 3-Methyl-2-oxobutanoic acid + Enzyme N6-(lipoyl)lysine <=> [Dihydrolipoyllysine-residue (2-methylpropanoyl)transferase] S-(2-methylpropanoyl)dihydrolipoyllysine + CO2 (R01701, EC 1.2.4.4). Catalysed by 2-oxoisovalerate dehydrogenase E1 component subunit alpha: RER_39920, RER_59860; 2-oxoisovalerate dehydrogenase E1 component subunit beta: RER_39930, RER_59850; 2-oxoisovalerate dehydrogenase E1 component: acoA_acoB.
* 2-Oxobutanoate <=> 2-(alpha-Hydroxypropyl)thiamine diphosphate. 2-Oxobutanoate + Thiamin diphosphate <=> 2-(alpha-Hydroxypropyl)thiamine diphosphate + CO2 (R10996, EC 1.2.4.4). Catalysed by 2-oxoisovalerate dehydrogenase E1 component subunit alpha: RER_39920, RER_59860; 2-oxoisovalerate dehydrogenase E1 component subunit beta: RER_39930, RER_59850; 2-oxoisovalerate dehydrogenase E1 component: acoA_acoB.
* 2-(alpha-Hydroxypropyl)thiamine diphosphate <=> Enzyme N6-(S-propyldihydrolipoyl)lysine. 2-(alpha-Hydroxypropyl)thiamine diphosphate + Enzyme N6-(lipoyl)lysine <=> Enzyme N6-(S-propyldihydrolipoyl)lysine + Thiamin diphosphate (R10997, EC 1.2.4.4). Catalysed by 2-oxoisovalerate dehydrogenase E1 component subunit alpha: RER_39920, RER_59860; 2-oxoisovalerate dehydrogenase E1 component subunit beta: RER_39930, RER_59850; 2-oxoisovalerate dehydrogenase E1 component: acoA_acoB.
* (S)-3-Methyl-2-oxopentanoic acid <=> [Dihydrolipoyllysine-residue (2-methylpropanoyl)transferase] S-(2-methylbutanoyl)dihydrolipoyllysine. (S)-3-Methyl-2-oxopentanoic acid + Enzyme N6-(lipoyl)lysine <=> [Dihydrolipoyllysine-residue (2-methylpropanoyl)transferase] S-(2-methylbutanoyl)dihydrolipoyllysine + CO2 (R04225, EC 1.2.4.4). Catalysed by 2-oxoisovalerate dehydrogenase E1 component subunit alpha: RER_39920, RER_59860; 2-oxoisovalerate dehydrogenase E1 component subunit beta: RER_39930, RER_59850; 2-oxoisovalerate dehydrogenase E1 component: acoA_acoB.
* (S)-2-Methylbutanoyl-CoA <=> [Dihydrolipoyllysine-residue (2-methylpropanoyl)transferase] S-(2-methylbutanoyl)dihydrolipoyllysine. (S)-2-Methylbutanoyl-CoA + Enzyme N6-(dihydrolipoyl)lysine <=> CoA + [Dihydrolipoyllysine-residue (2-methylpropanoyl)transferase] S-(2-methylbutanoyl)dihydrolipoyllysine (R03174, EC 2.3.1.168). Catalysed by 2-oxoisovalerate dehydrogenase E2 component (dihydrolipoyl transacylase): RER_39940, RER_59840.
* D-Fructose <=> D-Fructose 6-phosphate. ATP + D-Fructose <=> ADP + D-Fructose 6-phosphate (R00760, EC 2.7.1.4). Catalysed by fructokinase: RER_36830.
* D-Fructose 1-phosphate <=> Glycerone phosphate. D-Fructose 1-phosphate <=> Glycerone phosphate + D-Glyceraldehyde (R02568, EC 4.1.2.13). Catalysed by fructose-bisphosphate aldolase, class II: fba.
* D-Fructose 1-phosphate <=> D-Fructose 1,6-bisphosphate. ATP + D-Fructose 1-phosphate <=> ADP + D-Fructose 1,6-bisphosphate (R13203, EC 2.7.1.56). Catalysed by 1-phosphofructokinase: fruK (RER_27710).
* D-Fructose <=> D-Fructose 1-phosphate. Protein N(pi)-phospho-L-histidine + D-Fructose <=> Protein histidine + D-Fructose 1-phosphate (R03232, EC 2.7.1.202). Catalysed by fructose PTS system EIIBC or EIIC component: RER_27700.
* alpha-D-Glucose <=> beta-D-Glucose (R01602, EC 5.1.3.3). Catalysed by aldose 1-epimerase: RER_46130.
* beta-D-Glucose <=> beta-D-Glucose 6-phosphate. ATP + beta-D-Glucose <=> ADP + beta-D-Glucose 6-phosphate (R01600, EC 2.7.1.2). Catalysed by glucokinase: RER_09480, RER_11050, glk.
* beta-D-Glucose <=> beta-D-Glucose 6-phosphate. Polyphosphate + beta-D-Glucose <=> Polyphosphate + beta-D-Glucose 6-phosphate (R02187, EC 2.7.1.63). Catalysed by polyphosphate glucokinase: ppgK.
* alpha-D-Glucose 6-phosphate <=> alpha-D-Glucose. Protein N(pi)-phospho-L-histidine + D-Glucose <=> Protein histidine + alpha-D-Glucose 6-phosphate (R02738, EC 2.7.1.199). Catalysed by sugar PTS system EIIA component: RER_39630.
* CTP <=> CMP. CTP + H2O <=> CMP + Diphosphate (R00515, EC 3.6.1.9, 3.6.1.-). Catalysed by nucleoside triphosphate diphosphatase: RER_43000; nucleoside triphosphate pyrophosphatase: RER_21290.
* CMP <=> Cytidine. CMP + H2O <=> Cytidine + Orthophosphate (R00511, EC 3.1.3.5). Catalysed by 5'-nucleotidase: RER_03120, RER_14290; 5'-nucleotidase: nagD.
* Cytidine <=> Uridine. Cytidine + H2O <=> Uridine + Ammonia (R01878, EC 3.5.4.5). Catalysed by cytidine deaminase: cdd (RER_20460).
* Uracil <=> Cytosine. Cytosine + H2O <=> Uracil + Ammonia (R00974, EC 3.5.4.1). Catalysed by cytosine/creatinine deaminase: RER_53040.
* Barbiturate <=> 3-Oxo-3-ureidopropanoate. Barbiturate + H2O <=> 3-Oxo-3-ureidopropanoate (R02139, EC 3.5.2.1). Catalysed by barbiturase: bar (RER_58820).
* 3-Oxo-3-ureidopropanoate <=> Malonate. 3-Oxo-3-ureidopropanoate + H2O <=> Malonate + Urea (R07629, EC 3.5.1.95). Catalysed by ureidomalonase: RER_58810.
* CDP <=> CMP. ATP + CMP <=> ADP + CDP (R00512, EC 2.7.4.25). Catalysed by CMP/dCMP kinase: cmk (RER_32550).
* dCTP <=> dUTP. dCTP + H2O <=> dUTP + Ammonia (R02325, EC 3.5.4.13). Catalysed by dCTP deaminase: dcd (RER_12540).
* dUDP <=> dUMP. ATP + dUMP <=> ADP + dUDP (R02098, EC 2.7.4.9). Catalysed by dTMP kinase: tmk.
* (S)-5-Amino-3-oxohexanoic acid <=> L-3-Aminobutyryl-CoA. (S)-5-Amino-3-oxohexanoic acid + Acetyl-CoA <=> L-3-Aminobutyryl-CoA + Acetoacetate (R10564, EC 2.3.1.247). Catalysed by 3-keto-5-aminohexanoate cleavage enzyme: RER_51490, RER_51540.
* L-Serine <=> Dehydroalanine. L-Serine <=> Dehydroalanine + H2O (R00590, EC 4.3.1.17). Catalysed by L-serine dehydratase: sdaA.
* L-Serine <=> L-Cysteine. L-Serine + Hydrogen sulfide <=> L-Cysteine + H2O (R00891, EC 4.2.1.22). Catalysed by cystathionine beta-synthase: cbs.
* L-Serine <=> 5,10-Methylenetetrahydromethanopterin. L-Serine + 5,6,7,8-Tetrahydromethanopterin <=> 5,10-Methylenetetrahydromethanopterin + Glycine + H2O (R09099, EC 2.1.2.1). Catalysed by glycine hydroxymethyltransferase: glyA.
* Chitobiose <=> N-Acetyl-D-glucosamine. Chitobiose + H2O <=> 2 N-Acetyl-D-glucosamine (R00022, EC 3.2.1.52). Catalysed by beta-N-acetylhexosaminidase: RER_11170.
* Uroporphyrinogen I <=> Coproporphyrinogen I. Uroporphyrinogen I <=> Coproporphyrinogen I + 4 CO2 (R04972, EC 4.1.1.37). Catalysed by uroporphyrinogen decarboxylase: hemE.
* Protoporphyrin <=> Magnesium protoporphyrin. ATP + Protoporphyrin + Magnesium cation + H2O <=> ADP + Orthophosphate + Magnesium protoporphyrin + 2 H+ (R03877, EC 6.6.1.1). Catalysed by magnesium chelatase subunit D: RER_26060; magnesium chelatase subunit I: RER_44180.
* Heme <=> Heme O. Heme + H2O + trans,trans-Farnesyl diphosphate <=> Heme O + Diphosphate (R07411, EC 2.5.1.141). Catalysed by heme o synthase: RER_30460.
* Heme O <=> Heme A. Heme O + H2O + 2 Acceptor <=> Heme A + 2 Reduced acceptor (R07412, EC 1.17.99.9). Catalysed by heme a synthase: RER_30490.
* Heme <=> Biliverdin. Heme + 6 Reduced ferredoxin + 3 Oxygen + 6 H+ <=> Biliverdin + Fe2+ + CO + 6 Oxidized ferredoxin + 3 H2O (R11579, EC 1.14.15.20). Catalysed by heme oxygenase (biliverdin-producing, ferredoxin): hmuO (RER_32040).
* Hydroxyproline <=> L-1-Pyrroline-3-hydroxy-5-carboxylate. Hydroxyproline + NAD+ <=> L-1-Pyrroline-3-hydroxy-5-carboxylate + NADH + H+ (R03291, EC 1.5.1.2). Catalysed by pyrroline-5-carboxylate reductase: proC.
* Hydroxyproline <=> L-1-Pyrroline-3-hydroxy-5-carboxylate. Hydroxyproline + NADP+ <=> L-1-Pyrroline-3-hydroxy-5-carboxylate + NADPH + H+ (R03293, EC 1.5.1.2). Catalysed by pyrroline-5-carboxylate reductase: proC.
* alpha-D-Ribose 1-phosphate <=> D-Ribose 5-phosphate (R01057, EC 5.4.2.2). Catalysed by phosphoglucomutase: pgm.
* UMP <=> UTP. UTP + H2O <=> UMP + Diphosphate (R00662, EC 3.6.1.9, 3.6.1.-). Catalysed by nucleoside triphosphate diphosphatase: RER_43000; nucleoside triphosphate pyrophosphatase: RER_21290.
* UMP <=> Uridine. UMP + H2O <=> Uridine + Orthophosphate (R00963, EC 3.1.3.5). Catalysed by 5'-nucleotidase: RER_03120, RER_14290; 5'-nucleotidase: nagD.
* UMP <=> Uracil. UMP + Diphosphate <=> Uracil + 5-Phospho-alpha-D-ribose 1-diphosphate (R00966, EC 2.4.2.9). Catalysed by uracil phosphoribosyltransferase: upp (RER_20730), upp (RER_58830); pyrimidine operon attenuation protein / uracil phosphoribosyltransferase: pyrR (RER_29990).
* Thiamin diphosphate <=> Thiamin monophosphate. Thiamin diphosphate + H2O <=> Thiamin monophosphate + Orthophosphate (R00615, EC 3.6.1.-). Catalysed by ribosome biogenesis GTPase / thiamine phosphate phosphatase: rsgA, RER_21810.
* Thiamin diphosphate <=> Thiamin triphosphate. Thiamin diphosphate + ADP <=> Thiamin triphosphate + AMP (R11319, EC 2.7.4.3). Catalysed by adenylate kinase: adk.
* 1-Phosphatidyl-D-myo-inositol <=> Inositol 1-phosphate. 1-Phosphatidyl-D-myo-inositol + H2O <=> Inositol 1-phosphate + 1,2-Diacyl-sn-glycerol (R03332, EC 3.1.4.3). Catalysed by phospholipase C: plc (RER_56920).
* Inositol 1-phosphate <=> myo-Inositol. Inositol 1-phosphate + H2O <=> myo-Inositol + Orthophosphate (R01185, EC 3.1.3.25). Catalysed by myo-inositol-1(or 4)-monophosphatase: suhB, impA.
* myo-Inositol <=> 2,4,6/3,5-Pentahydroxycyclohexanone. myo-Inositol + NAD+ <=> 2,4,6/3,5-Pentahydroxycyclohexanone + NADH + H+ (R01183, EC 1.1.1.18). Catalysed by myo-inositol 2-dehydrogenase / D-chiro-inositol 1-dehydrogenase: RER_09460, idh (RER_20160), idh (RER_20290), RER_20320, RER_20390.
* 2,4,6/3,5-Pentahydroxycyclohexanone <=> 3D-3,5/4-Trihydroxycyclohexane-1,2-dione. 2,4,6/3,5-Pentahydroxycyclohexanone <=> 3D-3,5/4-Trihydroxycyclohexane-1,2-dione + H2O (R02782, EC 4.2.1.44). Catalysed by inosose dehydratase: iolE (RER_20170), RER_20380.
* 3D-3,5/4-Trihydroxycyclohexane-1,2-dione <=> 5-Deoxy-D-glucuronate. 3D-3,5/4-Trihydroxycyclohexane-1,2-dione + H2O <=> 5-Deoxy-D-glucuronate (R08603, EC 3.7.1.22). Catalysed by 3D-(3,5/4)-trihydroxycyclohexane-1,2-dione acylhydrolase (decyclizing): iolD (RER_20180).
* 5-Deoxy-D-glucuronate <=> 2-Deoxy-5-keto-D-gluconic acid (R08503, EC 5.3.1.30). Catalysed by 5-deoxy-glucuronate isomerase: iolB (RER_20190).
* 1-Phosphatidyl-D-myo-inositol <=> Phosphatidyl-myo-inositol monomannoside. GDP-D-mannose + 1-Phosphatidyl-D-myo-inositol <=> GDP + Phosphatidyl-myo-inositol monomannoside (R12038, EC 2.4.1.345). Catalysed by phosphatidyl-myo-inositol alpha-mannosyltransferase: pimA (RER_29070).
* Phosphatidyl-myo-inositol monomannoside <=> Triacylated phosphatidyl-myo-inositol monomannoside. Acyl-CoA + Phosphatidyl-myo-inositol monomannoside <=> CoA + Triacylated phosphatidyl-myo-inositol monomannoside (R12039, EC 2.3.1.265). Catalysed by phosphatidylinositol dimannoside acyltransferase: RER_29060.
* Triacylated phosphatidyl-myo-inositol monomannoside <=> Triacylated phosphatidyl-myo-inositol dimannoside. GDP-D-mannose + Triacylated phosphatidyl-myo-inositol monomannoside <=> GDP + Triacylated phosphatidyl-myo-inositol dimannoside (R12041, EC 2.4.1.346). Catalysed by phosphatidyl-myo-inositol dimannoside synthase: pimB' (RER_35870).
* Phosphatidyl-myo-inositol monomannoside <=> Phosphatidyl-myo-inositol dimannoside. GDP-D-mannose + Phosphatidyl-myo-inositol monomannoside <=> GDP + Phosphatidyl-myo-inositol dimannoside (R12040, EC 2.4.1.346). Catalysed by phosphatidyl-myo-inositol dimannoside synthase: pimB'.
* Phosphatidyl-myo-inositol dimannoside <=> Triacylated phosphatidyl-myo-inositol dimannoside. Acyl-CoA + Phosphatidyl-myo-inositol dimannoside <=> CoA + Triacylated phosphatidyl-myo-inositol dimannoside (R12042, EC 2.3.1.265). Catalysed by phosphatidylinositol dimannoside acyltransferase: RER_29060.
* Menaquinone <=> Menaquinol. Menaquinone + H+ + NADH <=> Menaquinol + NAD+ (R02964, EC 1.6.5.2). Catalysed by NAD(P)H dehydrogenase (quinone): RER_19670; NAD(P)H dehydrogenase (quinone): RER_15420, RER_44510, RER_56960, RER_58710.
* 4-Hydroxybenzoate <=> 4-Hydroxybenzaldehyde. 4-Hydroxybenzaldehyde + NAD+ + H2O <=> 4-Hydroxybenzoate + NADH + H+ (R01293, EC 1.2.1.28). Catalysed by benzaldehyde dehydrogenase (NAD): xylC.
* 4-Hydroxybenzoate <=> 3,4-Dihydroxybenzoate. 4-Hydroxybenzoate + Oxygen + NADPH + H+ <=> 3,4-Dihydroxybenzoate + NADP+ + H2O (R01298, EC 1.14.13.2). Catalysed by p-hydroxybenzoate 3-monooxygenase: pobA (RER_55840).
* 2-Polyprenyl-6-methoxy-1,4-benzoquinone <=> 2-Polyprenyl-3-methyl-6-methoxy-1,4-benzoquinone. 2-Polyprenyl-6-methoxy-1,4-benzoquinone + S-Adenosyl-L-methionine <=> 2-Polyprenyl-3-methyl-6-methoxy-1,4-benzoquinone + S-Adenosyl-L-homocysteine (R08774). Catalysed by demethylmenaquinone methyltransferase / 2-methoxy-6-polyprenyl-1,4-benzoquinol methylase: menH.
* Links Ubiquinol and Ubiquinone. 2 Ubiquinol + Oxygen + 4 H+ <=> 2 Ubiquinone + 2 H2O + 4 H+ (R11325, EC 7.1.1.7). Catalysed by cytochrome bd ubiquinol oxidase subunit I: cydA (RER_48180); cytochrome bd ubiquinol oxidase subunit II: cydB (RER_48170).
* meso-2,6-Diaminoheptanedioate <=> UDP-N-acetylmuramoyl-L-alanyl-gamma-D-glutamyl-meso-2,6-diaminopimelate. ATP + UDP-N-acetylmuramoyl-L-alanyl-D-glutamate + meso-2,6-Diaminoheptanedioate <=> ADP + Orthophosphate + UDP-N-acetylmuramoyl-L-alanyl-gamma-D-glutamyl-meso-2,6-diaminopimelate (R02788, EC 6.3.2.13). Catalysed by UDP-N-acetylmuramoyl-L-alanyl-D-glutamate--2,6-diaminopimelate ligase: murE (RER_35570).
* UDP-N-acetylmuramoyl-L-alanyl-gamma-D-glutamyl-meso-2,6-diaminopimelate <=> UDP-N-acetylmuramoyl-L-alanyl-D-glutamyl-6-carboxy-L-lysyl-D-alanyl-D-alanine. ATP + UDP-N-acetylmuramoyl-L-alanyl-gamma-D-glutamyl-meso-2,6-diaminopimelate + D-Alanyl-D-alanine <=> ADP + Orthophosphate + UDP-N-acetylmuramoyl-L-alanyl-D-glutamyl-6-carboxy-L-lysyl-D-alanyl-D-alanine (R04617, EC 6.3.2.10). Catalysed by UDP-N-acetylmuramoyl-tripeptide--D-alanyl-D-alanine ligase: murF (RER_35560).
* UDP-N-acetylmuramoyl-L-alanyl-D-glutamyl-6-carboxy-L-lysyl-D-alanyl-D-alanine <=> Undecaprenyl-diphospho-N-acetylmuramoyl-L-alanyl-D-glutamyl-meso-2,6-diaminopimeloyl-D-alanyl-D-alanine. UDP-N-acetylmuramoyl-L-alanyl-D-glutamyl-6-carboxy-L-lysyl-D-alanyl-D-alanine + di-trans,poly-cis-Undecaprenyl phosphate <=> UMP + Undecaprenyl-diphospho-N-acetylmuramoyl-L-alanyl-D-glutamyl-meso-2,6-diaminopimeloyl-D-alanyl-D-alanine (R05630, EC 2.7.8.13). Catalysed by phospho-N-acetylmuramoyl-pentapeptide-transferase: mraY (RER_35550), mraY (RER_39490).
* Undecaprenyl-diphospho-N-acetylmuramoyl-L-alanyl-D-glutamyl-meso-2,6-diaminopimeloyl-D-alanyl-D-alanine <=> Undecaprenyl-diphospho-N-acetylmuramoyl-(N-acetylglucosamine)-L-alanyl-D-glutamyl-meso-2,6-diaminopimeloyl-D-alanyl-D-alanine. Undecaprenyl-diphospho-N-acetylmuramoyl-L-alanyl-D-glutamyl-meso-2,6-diaminopimeloyl-D-alanyl-D-alanine + UDP-N-acetyl-alpha-D-glucosamine <=> Undecaprenyl-diphospho-N-acetylmuramoyl-(N-acetylglucosamine)-L-alanyl-D-glutamyl-meso-2,6-diaminopimeloyl-D-alanyl-D-alanine + UDP (R05032, EC 2.4.1.227). Catalysed by UDP-N-acetylglucosamine--N-acetylmuramyl-(pentapeptide) pyrophosphoryl-undecaprenol N-acetylglucosamine transferase: murG (RER_35520).
* UDP-glucose <=> D-Glucose 1-phosphate. UDP-glucose + H2O <=> UMP + D-Glucose 1-phosphate (R00287, EC 3.6.1.9). Catalysed by nucleoside triphosphate diphosphatase: RER_43000.
* Sucrose <=> D-Glucose + D-Fructose. Sucrose + H2O <=> D-Fructose + D-Glucose (R00801, EC 3.2.1.20). Catalysed by alpha-glucosidase: aglA (RER_38280).
* alpha,alpha-Trehalose <=> D-Glucose. alpha,alpha-Trehalose + H2O <=> 2 D-Glucose (R00010, EC 3.2.1.28). Catalysed by alpha,alpha-trehalase: RER_37580.
* UDP-glucose <=> alpha,alpha'-Trehalose 6-phosphate. UDP-glucose + alpha-D-Glucose 6-phosphate <=> UDP + alpha,alpha'-Trehalose 6-phosphate (R02737, EC 2.4.1.15). Catalysed by trehalose 6-phosphate synthase: otsA (RER_09680), otsA (RER_12840).
* alpha,alpha'-Trehalose 6-phosphate <=> alpha,alpha-Trehalose. alpha,alpha'-Trehalose 6-phosphate + H2O <=> alpha,alpha-Trehalose + Orthophosphate (R02778, EC 3.1.3.12). Catalysed by trehalose 6-phosphate phosphatase: RER_29400.
* Cellobiose <=> D-Glucose. Cellobiose + H2O <=> 2 D-Glucose (R00306, EC 3.2.1.21). Catalysed by beta-glucosidase: bglB; beta-glucosidase: bgl, RER_34550.
* Cellodextrin <=> Cellobiose. Cellodextrin + (n-2) H2O <=> (n-2) D-Glucose + Cellobiose (R02887, EC 3.2.1.21). Catalysed by beta-glucosidase: bglB; beta-glucosidase: bgl, RER_34550.
* beta-D-Glucoside <=> D-Glucose. beta-D-Glucoside + H2O <=> D-Glucose + ROH (R03527, EC 3.2.1.21). Catalysed by beta-glucosidase: bglB; beta-glucosidase: bgl, RER_34550.
* D-Glucuronolactone <=> D-Glucarate. D-Glucuronolactone + NAD+ + 2 H2O <=> D-Glucarate + NADH + H+ (R02957, EC 1.2.1.3). Catalysed by aldehyde dehydrogenase (NAD+): RER_05180, RER_07880, RER_08320, RER_08350, RER_11020, RER_33820, RER_49300, RER_57290, RER_pREL1-02580.
* 2,5-Dioxopentanoate <=> 2-Oxoglutarate. 2,5-Dioxopentanoate + NAD+ + H2O <=> 2-Oxoglutarate + NADH + H+ (R11768, EC 1.2.1.-). Catalysed by alpha-ketoglutaric semialdehyde dehydrogenase: RER_55650.
* L-Arabinonate <=> 2-Dehydro-3-deoxy-L-arabinonate. L-Arabinonate <=> 2-Dehydro-3-deoxy-L-arabinonate + H2O (R02522, EC 4.2.1.25). Catalysed by L-arabonate dehydrase: RER_51480.
* O-Succinyl-L-homoserine <=> 2-Oxobutanoate. O-Succinyl-L-homoserine + H2O <=> 2-Oxobutanoate + Succinate + Ammonia (R00999, EC 2.5.1.48). Catalysed by cystathionine gamma-synthase: metB.
* O-Succinyl-L-homoserine <=> L-Homocysteine. O-Succinyl-L-homoserine + Hydrogen sulfide <=> L-Homocysteine + Succinate (R01288, EC 2.5.1.48, 2.5.1.-). Catalysed by cystathionine gamma-synthase: metB; O-succinylhomoserine sulfhydrylase: metZ (RER_14440).
* Indole-3-acetaldehyde <=> Indole-3-acetate. Indole-3-acetaldehyde + NAD+ + H2O <=> Indole-3-acetate + NADH + H+ (R02678, EC 1.2.1.3). Catalysed by aldehyde dehydrogenase (NAD+): RER_05180, RER_07880, RER_08320, RER_08350, RER_11020, RER_33820, RER_49300, RER_57290, RER_pREL1-02580.
* (Indol-3-yl)acetamide <=> Indole-3-acetate. (Indol-3-yl)acetamide + H2O <=> Indole-3-acetate + Ammonia (R03096, EC 3.5.1.4). Catalysed by amidase: RER_01470, amiE, RER_37290, RER_38670, RER_42510, RER_50000, RER_57110, RER_57950, RER_58950, amdA.
* (Indol-3-yl)acetamide <=> 3-Indoleacetonitrile. (Indol-3-yl)acetamide <=> 3-Indoleacetonitrile + H2O (R04020, EC 4.2.1.84). Catalysed by nitrile hydratase subunit alpha: nha1 (RER_59240); nitrile hydratase subunit beta: nha2 (RER_59250).
* Phenylacetyl-CoA <=> Phenylacetic acid. Phenylacetyl-CoA + H2O <=> Phenylacetic acid + CoA (R09840, EC 3.1.2.-). Catalysed by acyl-CoA thioesterase: paaD (RER_55570).
* 3-Oxoadipate <=> 2-Maleylacetate. 3-Oxoadipate + NAD+ <=> 2-Maleylacetate + NADH + H+ (R02988, EC 1.3.1.32). Catalysed by maleylacetate reductase: macA.
* 3-Oxoadipate <=> 2-Maleylacetate. 3-Oxoadipate + NADP+ <=> 2-Maleylacetate + NADPH + H+ (R02989, EC 1.3.1.32). Catalysed by maleylacetate reductase: macA.
* 3,4-Dihydroxyphenylacetaldehyde <=> 3,4-Dihydroxyphenylacetate. 3,4-Dihydroxyphenylacetaldehyde + NAD+ + H2O <=> 3,4-Dihydroxyphenylacetate + NADH + H+ (R03300, EC 1.2.1.39). Catalysed by phenylacetaldehyde dehydrogenase: RER_08450, RER_18200.
* L-Formylkynurenine <=> Formylanthranilate. L-Formylkynurenine + H2O <=> Formylanthranilate + L-Alanine (R03936, EC 3.7.1.3). Catalysed by kynureninase: RER_54640.
* Formylanthranilate <=> Anthranilate. Formylanthranilate + H2O <=> Formate + Anthranilate (R00988, EC 3.5.1.9). Catalysed by arylformamidase: RER_54650.
* Anthranilate <=> L-Kynurenine. L-Kynurenine + H2O <=> Anthranilate + L-Alanine (R00987, EC 3.7.1.3). Catalysed by kynureninase: RER_54640.
* 3-Hydroxyanthranilate <=> Cinnavalininate. 2 3-Hydroxyanthranilate + 4 Oxygen <=> Cinnavalininate + 2 Superoxide + 2 Hydrogen peroxide + 2 H+ (R02670, EC 1.11.1.21, 1.11.1.6). Catalysed by catalase: katA (RER_04460), katE (RER_57510); catalase-peroxidase: katG.
* Nicotinate D-ribonucleotide <=> Nicotinate. Nicotinate D-ribonucleotide + Diphosphate + ADP + Orthophosphate <=> Nicotinate + 5-Phospho-alpha-D-ribose 1-diphosphate + ATP + H2O + H+ (R01724, EC 6.3.4.21). Catalysed by nicotinate phosphoribosyltransferase: pncB (RER_38850).
* Nicotinate <=> Nicotinamide. Nicotinamide + H2O <=> Nicotinate + Ammonia (R01268, EC 3.5.1.19). Catalysed by nicotinamidase/pyrazinamidase: pncA (RER_38860).
* Nicotinate D-ribonucleotide <=> Deamino-NAD+. Deamino-NAD+ + H2O <=> AMP + Nicotinate D-ribonucleotide (R03004, EC 3.6.1.22, 3.6.1.9). Catalysed by NAD+ diphosphatase: nudC (RER_22220); nucleoside triphosphate diphosphatase: RER_43000.
* Nicotinate D-ribonucleotide <=> Nicotinate D-ribonucleoside. Nicotinate D-ribonucleotide + H2O <=> Nicotinate D-ribonucleoside + Orthophosphate (R03346, EC 3.1.3.5). Catalysed by 5'-nucleotidase: RER_03120, RER_14290; 5'-nucleotidase: nagD.
* Nicotinate D-ribonucleoside <=> Nicotinate. Nicotinate D-ribonucleoside + Orthophosphate <=> Nicotinate + alpha-D-Ribose 1-phosphate + H+ (R02295, EC 2.4.2.1). Catalysed by purine-nucleoside phosphorylase: punA.
* NAD+ <=> NADP+. ATP + NAD+ <=> ADP + NADP+ (R00104, EC 2.7.1.23). Catalysed by NAD+ kinase: ppnK (RER_32660).
* NAD+ <=> NADP+. NADPH + NAD+ <=> NADP+ + NADH (R00112, EC 1.6.1.1). Catalysed by NAD(P) transhydrogenase: sthA (RER_47360).
* NAD+ <=> NADP+. NADPH + NAD+ + H+ <=> NADP+ + NADH + H+ (R13176, EC 7.1.1.1). Catalysed by proton-translocating NAD(P)+ transhydrogenase subunit alpha: pntAB (RER_39980), pntAA (RER_39990); proton-translocating NAD(P)+ transhydrogenase subunit beta: pntB (RER_39970).
* dGDP <=> dGTP. dGTP + Pyruvate <=> dGDP + Phosphoenolpyruvate (R01858, EC 2.7.1.40). Catalysed by pyruvate kinase: pyk.
* dGDP <=> dGMP. ATP + dGMP <=> ADP + dGDP (R02090, EC 2.7.4.8). Catalysed by guanylate kinase: gmk.
* dCDP <=> dCMP. ATP + dCMP <=> ADP + dCDP (R01665, EC 2.7.4.25). Catalysed by CMP/dCMP kinase: cmk.
* Links Enzyme N6-(lipoyl)lysine + 4-Methyl-2-oxopentanoate and [Dihydrolipoyllysine-residue (2-methylpropanoyl)transferase] S-(3-methylbutanoyl)dihydrolipoyllysine. 4-Methyl-2-oxopentanoate + Enzyme N6-(lipoyl)lysine <=> [Dihydrolipoyllysine-residue (2-methylpropanoyl)transferase] S-(3-methylbutanoyl)dihydrolipoyllysine + CO2 (R01702, EC 1.2.4.4). Catalysed by 2-oxoisovalerate dehydrogenase E1 component subunit alpha: RER_39920, RER_59860; 2-oxoisovalerate dehydrogenase E1 component subunit beta: RER_39930, RER_59850; 2-oxoisovalerate dehydrogenase E1 component: acoA_acoB.
* 1,4-beta-D-Mannan <=> D-Mannose. 1,4-beta-D-Mannan + (n-1) H2O <=> n D-Mannose (R01332, EC 3.2.1.78). Catalysed by mannan endo-1,4-beta-mannosidase: RER_13020.
* L-Alanine <=> Pyruvate. L-Alanine + NAD+ + H2O <=> Pyruvate + Ammonia + NADH + H+ (R00396, EC 1.4.1.1). Catalysed by alanine dehydrogenase: ald (RER_08750), RER_39330.

This pathway is Metabolic pathways - Rhodococcus erythropolis PR4.
KEGG pathway rer01100
